Zeatin biosynthesis in Borrelia afzelii (strain PKo)
Subsystem of Path2Models BMID000000142808, a genome-scale metabolic model of Borrelia afzelii (strain PKo). It holds 1 reaction and 1 gene.
The model assigns no subsystems; reactions are grouped by the KEGG pathway of their KEGG reaction, so a group may be only a fragment of its pathway. Arrows are two-way because the pipeline did not curate directions.

reaction | equation | compartment | EC | gene rule | PMID
delta2-isopentenyl-diphosphate:tRNA isopentenyltransferase | Dimethylallyl diphosphate + polynucleotide <-> diphosphate(3-) + tRNA containing 6-isopentenyladenosine | intracellular | 2.5.1.75, 2.5.1.8 | BafPKo_0849 | -